amygdalin and prunasin degradation in an organism or community that the file does not name
Subsystem of BH (cumbof/muODE), a genome-scale metabolic model of an organism or community that the file does not name. It holds 3 reactions and 1 gene.

- H2O + (R)-Prunasin => D-Glucose + Mandelonitrile in the cytosol. (R)-Prunasin beta-D-glucohydrolase (EC 3.2.1.118), encoded by CP136423_1_181.
- H2O + (R)-Prunasin => beta-D-Glucose + Mandelonitrile in the cytosol. (R)-Prunasin beta-D-glucohydrolase (EC 3.2.1.118), encoded by CP136423_1_181.
- H2O + (R)-Prunasin => Mandelonitrile + ALPHA-D-GLUCOSE in the cytosol. (R)-Prunasin beta-D-glucohydrolase (EC 3.2.1.118), encoded by CP136423_1_181.